Gut microbiome atlas model msp_0893: Terpenoid backbone biosynthesis
Organism: Faecalibacterium prausnitzii 2 (metagenomic species pangenome msp_0893)
15 reactions.
The model file names no subsystems; reactions are grouped by the subsystem or pathway that their identifiers have in BiGG, VMH, KEGG or MetaCyc, so a group may be only a fragment of its pathway.

- 2 NAD + CoA + Mevalonic acid <-> 2 NADH + 2 H+ + HMG-CoA in the cytosol. (R)-Mevalonate:NAD+ oxidoreductase (CoA-acetylating) (EC 1.1.1.88), no gene assigned.
- ATP + 5-phosphomevalonate <-> ADP + 5-diphosphomevalonate in the cytosol. ATP:(R)-5-phosphomevalonate phosphotransferase (EC 2.7.4.2), no gene assigned.
- ATP + 5-diphosphomevalonate -> ADP + Phosphate + CO2 + Isopentenyldiphosphate in the cytosol. ATP:(R)-5-diphosphomevalonate carboxy-lyase (dehydrating) (EC 4.1.1.33), no gene assigned.
- Isopentenyldiphosphate <-> DMAPP in the cytosol. Isopentenyl-diphosphate delta3-delta2-isomerase (EC 5.3.3.2), no gene assigned.
- Isopentenyldiphosphate + DMAPP -> PPi + Geranyldiphosphate in the cytosol. Dimethylallyl-diphosphate:isopentenyl-diphosphate (EC 2.5.1.1, 2.5.1.10, 2.5.1.29), no gene assigned.
- Isopentenyldiphosphate + Geranyldiphosphate -> PPi + Farnesyldiphosphate in the cytosol. Geranyl-diphosphate:isopentenyl-diphosphate geranyltrans-transferase (EC 2.5.1.1, 2.5.1.10, 2.5.1.29), no gene assigned.
- Isopentenyldiphosphate + Farnesyldiphosphate -> PPi + Geranylgeranyl diphosphate in the cytosol. trans,trans-Farnesyl-diphosphate:isopentenyl-diphosphate (EC 2.5.1.29), no gene assigned.
- 7 Isopentenyldiphosphate + Farnesyldiphosphate -> 7 PPi + all trans Decaprenyl diphosphate in the cytosol. decaprenyl synthase (EC 2.5.1.91), no gene assigned.
- 7 Isopentenyldiphosphate + trans,trans,cis-Geranylgeranyl diphosphate -> 7 PPi + Bactoprenyl diphosphate in the cytosol. di-trans,poly-cis-Decaprenyl-diphosphate:isopentenyl-diphosphate (EC 2.5.1.31), no gene assigned.
- CTP + 2-C-methyl-D-erythritol4-phosphate <-> PPi + 4--cytidine5-diphospho-2-C-methyl-D-erythritol in the cytosol. CTP: 2-C-Methyl-D-erythritol 4-phosphate cytidylyltransferase (EC 2.7.7.60), no gene assigned.
- CMP + 2-C-methyl-D-erythritol2-4-cyclodiphosphate -> 2-phospho-4--cytidine5-diphospho-2-C-methyl-D-erythritol in the cytosol. 2-Phospho-4-(cytidine 5'-diphospho)-2-C-methyl-D-erythritol (EC 4.6.1.12), no gene assigned.
- NADP + 2-C-methyl-D-erythritol4-phosphate <-> NADPH + H+ + 1-deoxy-D-xylulose5-phosphate in the cytosol. 1-Deoxy-D-xylulose-5-phosphate isomeroreductase (EC 1.1.1.267), no gene assigned.
- 2-C-methyl-D-erythritol2-4-cyclodiphosphate + 2 Reducedferredoxin <-> H2O + 1-Hydroxy-2-methyl-2-butenyl 4-diphosphate + 2 Oxidizedferredoxin in the cytosol. (E)-4-hydroxy-3-methylbut-2-en-1-yl-diphosphate:oxidized ferredoxinoxidoreductase (hydrating) (EC 1.17.7.1), no gene assigned.
- NADPH + H+ + 1-Hydroxy-2-methyl-2-butenyl 4-diphosphate -> H2O + NADP + Isopentenyldiphosphate in the cytosol. isopentenyl-diphosphate:NAD(P)+ oxidoreductase (EC 1.17.1.2), no gene assigned.
- NADH + H+ + 1-Hydroxy-2-methyl-2-butenyl 4-diphosphate -> H2O + NAD + DMAPP in the cytosol. 1-hydroxy-2-methyl-2-(E)-butenyl 4-diphosphate reductase (dmpp) (EC 1.17.1.2), no gene assigned.